Synthesis and degradation of ketone bodies in Methylocystis bryophila
Subsystem of mbry_add_from_modelseed_4 (xinlia/BuildGEM), a genome-scale metabolic model of Methylocystis bryophila. It holds 3 reactions.
The model file names no subsystems; reactions are grouped by the subsystem or pathway that their identifiers have in BiGG, VMH, KEGG or MetaCyc, so a group may be only a fragment of its pathway.

1. (S)-3-hydroxy-3-methylglutaryl-CoA acetoacetate-lyase (acetyl-CoA-forming), EC 4.1.3.4
   HMG-CoA → Acetoacetate + Acetyl-CoA  (cytosol)

2. (R)-3-Hydroxybutanoate:NAD+ oxidoreductase, EC 1.1.1.30
   (R)-3-Hydroxybutanoate + NAD ⇌ NADH + H+ + Acetoacetate  (cytosol)

3. Acetoacetate carboxy-lyase (acetone-forming), EC 4.1.1.4
   H+ + Acetoacetate → Acetone + CO2  (cytosol)